EMBL GEMs Oribacterium sinus F0268: Lipopolysaccharide Biosynthesis / Recycling
Organism: Oribacterium sinus F0268
4 reactions.
The model file names no subsystems; reactions are grouped by the subsystem or pathway that their identifiers have in BiGG, VMH, KEGG or MetaCyc, so a group may be only a fragment of its pathway.

- Undecaprenyl phosphate + UDPgalactose → UMP + Undecaprenyl-diphosphate-galactose in the cytosol. Galactosyltransferase LPS O antigen biosynthesis, no gene assigned.
- DTDP-L-rhamnose + Undecaprenyl-diphosphate-galactose → DTDP + H+ + Undecaprenyl-diphosphate-galactose-rhamnose in the cytosol. Rhamnosyl transferase LPS O antigen biosynthesis, no gene assigned.
- GDP-D-mannose + Undecaprenyl-diphosphate-galactose-rhamnose → GDP + H+ + Undecaprenyl-diphosphate-galactose-rhamnose-mannose in the cytosol. Mannosyl transferase LPS O antigen biosynthesis, no gene assigned.
- Undecaprenyl-diphosphate-galactose-rhamnose-mannose + CDP-abequose → CDP + H+ + Undecaprenyl diphosphate galactose-rhamnose-mannose-abequose in the cytosol. Abequosyl transferase LPS O antigen biosynthesis, no gene assigned.